Membrane Lipid Metabolism in Limosilactobacillus reuteri
Subsystem of Lreu_refined (Lactobacillus_reuteri_MM41A_GEM), a genome-scale metabolic model of Limosilactobacillus reuteri. It holds 10 reactions and 11 genes.
The model file names no subsystems; reactions are grouped by the subsystem or pathway that their identifiers have in BiGG, VMH, KEGG or MetaCyc, so a group may be only a fragment of its pathway.

1. Acetyl-CoA C-acetyltransferase (ACACT1r), EC 2.3.1.9
   2 Acetyl-CoA <-> Acetoacetyl-CoA + CoA  (cytosol)
   Genes: MBLCLPDI_00057 or MBLCLPDI_00057 or MBLCLPDI_00057

2. 3-hydroxyacyl-CoA dehydrogenase (acetoacetyl-CoA) (HACD1), EC 1.1.1.35
   Acetoacetyl-CoA + H+ + NADH <-> (S)-3-Hydroxybutanoyl-CoA + NAD+  (cytosol)
   Genes: MBLCLPDI_00109 or MBLCLPDI_00109

3. Acetyl-CoA carboxylase (ACCOAC), EC 6.4.1.2
   Acetyl-CoA + ATP + Bicarbonate -> ADP + H+ + Malonyl CoA + Phosphate  (cytosol)
   Genes: (((MBLCLPDI_01079 and MBLCLPDI_01082 and MBLCLPDI_01078 and MBLCLPDI_01080 and (MBLCLPDI_00822 or MBLCLPDI_00822)) or (MBLCLPDI_01080 and MBLCLPDI_01079 and MBLCLPDI_01082 and MBLCLPDI_01078)) or (MBLCLPDI_00822 and MBLCLPDI_01082 and MBLCLPDI_01078 and MBLCLPDI_01079 and MBLCLPDI_01080)) or ((MBLCLPDI_01078 and (MBLCLPDI_01082 or MBLCLPDI_01082) and MBLCLPDI_01080 and MBLCLPDI_01079 and (MBLCLPDI_00822 or MBLCLPDI_00822)) or (MBLCLPDI_01078 and (MBLCLPDI_01082 or MBLCLPDI_01082) and MBLCLPDI_01080 and MBLCLPDI_01079 and (MBLCLPDI_00822 or MBLCLPDI_00822)))

4. Malonyl-CoA:[acyl-carrier-protein] S-malonyltransferase (MCOATA), EC 2.3.1.-, 2.3.1.0, 2.3.1.85, 2.3.1.39, 2.3.1.86
   Acyl carrier protein + Malonyl CoA <-> CoA + Malonyl acyl carrier protein  (cytosol)
   Genes: MBLCLPDI_01085

5. Beta-ketoacyl-ACP synthase (KAS14), EC 2.3.1.41, 2.3.1.180, 2.3.1.-, 2.3.1.85, 2.3.1.179, 2.3.1.86
   Acetyl-ACP + H+ + Malonyl acyl carrier protein -> Acyl carrier protein + Acetoacetyl acyl carrier protein + CO2  (cytosol)
   Genes: MBLCLPDI_01083 or MBLCLPDI_01083

6. Acetyl-CoA ACP transacylase (ACOATA), EC 2.3.1.-, 2.3.1.179, 2.3.1.180, 2.3.1.38, 2.3.1.41, 2.3.1.85, 2.3.1.86
   Acyl carrier protein + Acetyl-CoA <-> Acetyl-ACP + CoA  (cytosol)
   Genes: MBLCLPDI_01292 and MBLCLPDI_01087

7. Beta-ketoacyl-ACP synthase (2) (KAS15), EC 2.3.1.180
   Acetyl-CoA + H+ + Malonyl acyl carrier protein -> Acetoacetyl acyl carrier protein + CO2 + CoA  (cytosol)
   Genes: MBLCLPDI_01087 or MBLCLPDI_01087

8. 3-hydroxyacyl-CoA dehydratase (3-hydroxytetradecanoyl-CoA) (ECOAH6), EC 4.2.1.17, 4.2.1.74
   (S)-3-Hydroxytetradecanoyl-CoA <-> H2O + Trans-Tetradec-2-enoyl-CoA  (cytosol)
   Genes: MBLCLPDI_00109 or MBLCLPDI_00109

9. 3-hydroxyacyl-CoA dehydratase (3-hydroxyhexadecanoyl-CoA) (ECOAH7), EC 4.2.1.17, 4.2.1.74
   (S)-3-Hydroxyhexadecanoyl-CoA <-> H2O + Trans-Hexadec-2-enoyl-CoA  (cytosol)
   Genes: MBLCLPDI_00109 or MBLCLPDI_00109

10. 3-hydroxyacyl-CoA dehydratase (3-hydroxyoctadecanoyl-CoA) (ECOAH8), EC 4.2.1.134, 4.2.1.17
   (S)-3-Hydroxyoctadecanoyl-CoA <-> H2O + Trans-Octadec-2-enoyl-CoA  (cytosol)
   Genes: MBLCLPDI_00109 or MBLCLPDI_00109

Genes: MBLCLPDI_00057, MBLCLPDI_01079, MBLCLPDI_01082, MBLCLPDI_01078, MBLCLPDI_01080, MBLCLPDI_00822, MBLCLPDI_01292, MBLCLPDI_01087, MBLCLPDI_00109, MBLCLPDI_01083, MBLCLPDI_01085